One subsystem of AGORA2 Helicobacter pylori 2017, a genome-scale metabolic model of Helicobacter pylori 2017, version 2.01: 203 reactions.
Reactions are grouped by the subsystem they have in other AGORA2 strains.

1. 7-Aminoclonazepam diffusion extracellular to periplasm
   7-Aminoclonazepam [extracellular] <-> 7-Aminoclonazepam [periplasm]

2. 7-Aminoclonazepam transport, reversible, hypothetical reaction, periplasmatic
   7-Aminoclonazepam [periplasm] <-> 7-Aminoclonazepam [cytoplasm]

3. acetoacetate diffusion extracellular to periplasm
   Acetoacetate [extracellular] <-> Acetoacetate [periplasm]

4. Acetoacetate Transport via Proton Symport, periplasmatic
   Acetoacetate [periplasm] + H+ [periplasm] <-> Acetoacetate [cytoplasm] + H+ [cytoplasm]

5. acetate diffusion extracellular to periplasm
   Acetate [extracellular] <-> Acetate [periplasm]

6. acetate transporter, periplasmatic
   Acetate [periplasm] <-> Acetate [cytoplasm]

7. Adenine diffusion extracellular to periplasm
   Adenine [extracellular] <-> Adenine [periplasm]

8. Adenosylcobalamin diffusion extracellular to periplasm
   Adenosylcobalamin [extracellular] <-> Adenosylcobalamin [periplasm]

9. Adenosylcobalamin transport via ABC system, periplasmatic
   Adenosylcobalamin [periplasm] + ATP [cytoplasm] + H2O [cytoplasm] -> Adenosylcobalamin [cytoplasm] + ADP [cytoplasm] + H+ [cytoplasm] + phosphate [cytoplasm]

10. 2-Oxoglutarate diffusion extracellular to periplasm
   2-Oxoglutarate [extracellular] <-> 2-Oxoglutarate [periplasm]

11. 2-oxoglutarate reversible transport via symport, periplasmatic
   2-Oxoglutarate [periplasm] + H+ [periplasm] <-> 2-Oxoglutarate [cytoplasm] + H+ [cytoplasm]

12. L-alanyl-L-aspartate diffusion extracellular to periplasm
   L-alanyl-L-aspartate [extracellular] <-> L-alanyl-L-aspartate [periplasm]

13. L-alanyl-L-aspartate transport via ABC system, periplasmatic
   L-alanyl-L-aspartate [periplasm] + ATP [cytoplasm] + H2O [cytoplasm] -> ADP [cytoplasm] + L-alanyl-L-aspartate [cytoplasm] + H+ [cytoplasm] + phosphate [cytoplasm]

14. L-alanyl-L-glutamine diffusion extracellular to periplasm
   L-alanyl-L-glutamine [extracellular] <-> L-alanyl-L-glutamine [periplasm]

15. L-alanyl-L-glutamine transport via ABC system, periplasmatic
   L-alanyl-L-glutamine [periplasm] + ATP [cytoplasm] + H2O [cytoplasm] -> ADP [cytoplasm] + L-alanyl-L-glutamine [cytoplasm] + H+ [cytoplasm] + phosphate [cytoplasm]

16. L-alanyl-L-glutamate diffusion extracellular to periplasm
   L-alanyl-L-glutamate [extracellular] <-> L-alanyl-L-glutamate [periplasm]

17. L-alanyl-L-glutamate transport via ABC system, periplasmatic
   L-alanyl-L-glutamate [periplasm] + ATP [cytoplasm] + H2O [cytoplasm] -> ADP [cytoplasm] + L-alanyl-L-glutamate [cytoplasm] + H+ [cytoplasm] + phosphate [cytoplasm]

18. L-alanylglycine diffusion extracellular to periplasm
   L-alanylglycine [extracellular] <-> L-alanylglycine [periplasm]

19. L-alanylglycine transport via ABC system, periplasmatic
   L-alanylglycine [periplasm] + ATP [cytoplasm] + H2O [cytoplasm] -> ADP [cytoplasm] + L-alanylglycine [cytoplasm] + H+ [cytoplasm] + phosphate [cytoplasm]

20. L-alanyl-L-histidine diffusion extracellular to periplasm
   L-alanyl-L-histidine [extracellular] <-> L-alanyl-L-histidine [periplasm]

21. L-alanyl-L-histidine transport via ABC system, periplasmatic
   L-alanyl-L-histidine [periplasm] + ATP [cytoplasm] + H2O [cytoplasm] -> ADP [cytoplasm] + L-alanyl-L-histidine [cytoplasm] + H+ [cytoplasm] + phosphate [cytoplasm]

22. L-alanyl-L-leucine diffusion extracellular to periplasm
   L-alanyl-L-leucine [extracellular] <-> L-alanyl-L-leucine [periplasm]

23. L-alanyl-L-leucine transport via ABC system, periplasmatic
   L-alanyl-L-leucine [periplasm] + ATP [cytoplasm] + H2O [cytoplasm] -> ADP [cytoplasm] + L-alanyl-L-leucine [cytoplasm] + H+ [cytoplasm] + phosphate [cytoplasm]

24. L-alanyl-L-threonine diffusion extracellular to periplasm
   L-alanyl-L-threonine [extracellular] <-> L-alanyl-L-threonine [periplasm]

25. L-alanyl-L-threonine transport via ABC system, periplasmatic
   L-alanyl-L-threonine [periplasm] + ATP [cytoplasm] + H2O [cytoplasm] -> ADP [cytoplasm] + L-alanyl-L-threonine [cytoplasm] + H+ [cytoplasm] + phosphate [cytoplasm]

26. L-alanine diffusion extracellular to periplasm
   L-alanine [extracellular] <-> L-alanine [periplasm]

27. L-Alanine Reversible Transport via Proton Symport, periplasmatic
   L-alanine [periplasm] + H+ [periplasm] <-> L-alanine [cytoplasm] + H+ [cytoplasm]

28. 7-Amino Nitrozepam diffusion extracellular to periplasm
   7-Amino Nitrozepam [extracellular] <-> 7-Amino Nitrozepam [periplasm]

29. 7-Amino Nitrozepam transport, reversible, hypothetical reaction, periplasmatic
   7-Amino Nitrozepam [periplasm] <-> 7-Amino Nitrozepam [cytoplasm]

30. L-arginine diffusion extracellular to periplasm
   L-arginine [extracellular] <-> L-arginine [periplasm]

31. L arginine transport in via proton symport, periplasmatic
   L-arginine [periplasm] + H+ [periplasm] -> L-arginine [cytoplasm] + H+ [cytoplasm]

32. Biotin diffusion extracellular to periplasm
   Biotin [extracellular] <-> Biotin [periplasm]

33. butyrate diffusion extracellular to periplasm
   Butyrate [extracellular] <-> Butyrate [periplasm]

34. Butyrate Transport via Proton Symport, Reversible, periplasmatic
   Butyrate [periplasm] + H+ [periplasm] <-> Butyrate [cytoplasm] + H+ [cytoplasm]

35. Benzamide transport via proton symport, periplasm
   Benzamide [periplasm] + H+ [periplasm] <-> Benzamide [cytoplasm] + H+ [cytoplasm]

36. beta-glucuronidase reaction product export Benzoate, periplasmatic
   benzoate [cytoplasm] -> benzoate [periplasm]

37. benzoate diffusion extracellular to periplasm
   benzoate [extracellular] <-> benzoate [periplasm]

38. chenodeoxycholate diffusion extracellular to periplasm
   chenodeoxycholate [extracellular] <-> chenodeoxycholate [periplasm]

39. calcium(2+) diffusion extracellular to periplasm, EC 3.6.3.8
   calcium(2+) [extracellular] <-> calcium(2+) [periplasm]

40. Calcium transport via proton antiport, irreversible, periplasmatic
   calcium(2+) [periplasm] + H+ [cytoplasm] -> calcium(2+) [cytoplasm] + H+ [periplasm]

41. L-cysteinylglycine diffusion extracellular to periplasm
   L-cysteinylglycine [extracellular] <-> L-cysteinylglycine [periplasm]

42. L-cysteinylglycine transport via ABC system, periplasmatic
   ATP [cytoplasm] + L-cysteinylglycine [periplasm] + H2O [cytoplasm] -> ADP [cytoplasm] + L-cysteinylglycine [cytoplasm] + H+ [cytoplasm] + phosphate [cytoplasm]

43. Chloramphenicol diffusion extracellular to periplasm
   Chloramphenicol [extracellular] <-> Chloramphenicol [periplasm]

44. Chloramphenicol transport, reversible, hypothetical reaction, periplasmatic
   Chloramphenicol [periplasm] <-> Chloramphenicol [cytoplasm]

45. Cholate diffusion extracellular to periplasm
   Cholate [extracellular] <-> Cholate [periplasm]

46. Chloride diffusion extracellular to periplasm
   Chloride [extracellular] <-> Chloride [periplasm]

47. Major Facilitator(MFS) TCDB:2.A.1.14.6, periplasmatic
   Chloride [periplasm] <-> Chloride [cytoplasm]

48. carbon dioxide diffusion extracellular to periplasm
   CO2 [extracellular] <-> CO2 [periplasm]

49. CO2 Transporter via Diffusion, periplasmatic
   CO2 [periplasm] <-> CO2 [cytoplasm]

50. Co2+ diffusion extracellular to periplasm
   Co2+ [extracellular] <-> Co2+ [periplasm]

51. cobalt transport in/out via permease (no H+), periplasmatic
   Co2+ [cytoplasm] <-> Co2+ [periplasm]

52. Cu2+ diffusion extracellular to periplasm
   Cu2+ [extracellular] <-> Cu2+ [periplasm]

53. Copper transport via ABC system, periplasmatic
   ATP [cytoplasm] + Cu2+ [periplasm] + H2O [cytoplasm] -> ADP [cytoplasm] + Cu2+ [cytoplasm] + H+ [cytoplasm] + phosphate [cytoplasm]

54. L-cysteine diffusion extracellular to periplasm
   L-cysteine [extracellular] <-> L-cysteine [periplasm]

55. L-cysteine reversible transport via proton symport, periplasmatic
   L-cysteine [periplasm] + H+ [periplasm] <-> L-cysteine [cytoplasm] + H+ [cytoplasm]

56. Clonazepam diffusion extracellular to periplasm
   Clonazepam [extracellular] <-> Clonazepam [periplasm]

57. Clonazepam transport, reversible, hypothetical reaction, periplasmatic
   Clonazepam [periplasm] <-> Clonazepam [cytoplasm]

58. deoxycholic acid diffusion extracellular to periplasm
   deoxycholic acid [extracellular] <-> deoxycholic acid [periplasm]

59. glycochenodeoxycholate diffusion extracellular to periplasm
   glycochenodeoxycholate [extracellular] <-> glycochenodeoxycholate [periplasm]

60. Fe2+ diffusion extracellular to periplasm
   Fe2+ [extracellular] <-> Fe2+ [periplasm]

61. iron (II) transport via ABC system, periplasmatic
   ATP [cytoplasm] + Fe2+ [periplasm] + H2O [cytoplasm] -> ADP [cytoplasm] + Fe2+ [cytoplasm] + H+ [cytoplasm] + phosphate [cytoplasm]

62. Fe3+ diffusion extracellular to periplasm
   Fe3+ [extracellular] <-> Fe3+ [periplasm]

63. iron (III) transport via ABC system, periplasmatic, EC 3.6.3.30
   ATP [cytoplasm] + Fe3+ [periplasm] + H2O [cytoplasm] -> ADP [cytoplasm] + Fe3+ [cytoplasm] + H+ [cytoplasm] + phosphate [cytoplasm]

64. Folate diffusion extracellular to periplasm
   Folate [extracellular] <-> Folate [periplasm]

65. FOLt, periplasmatic
   Folate [periplasm] + H+ [periplasm] <-> Folate [cytoplasm] + H+ [cytoplasm]

66. D-Galactose diffusion extracellular to periplasm
   D-Galactose [extracellular] <-> D-Galactose [periplasm]

67. D-Galactose Transport via Proton Symport, periplasmatic
   D-Galactose [periplasm] + 2 H+ [periplasm] <-> D-Galactose [cytoplasm] + 2 H+ [cytoplasm]

68. Glycocholate diffusion extracellular to periplasm
   glycocholate [extracellular] <-> glycocholate [periplasm]

69. D-gluconate diffusion extracellular to periplasm
   D-gluconate [extracellular] <-> D-gluconate [periplasm]

70. D-gluconate transport via proton symport, reversible, periplasmatic
   D-gluconate [periplasm] + H+ [periplasm] <-> D-gluconate [cytoplasm] + H+ [cytoplasm]

71. D-glucose diffusion extracellular to periplasm
   D-glucose [extracellular] <-> D-glucose [periplasm]

72. D-glucose transport in via proton symport, periplasmatic
   D-glucose [periplasm] + H+ [periplasm] -> D-glucose [cytoplasm] + H+ [cytoplasm]

73. L-glutamine diffusion extracellular to periplasm
   L-glutamine [extracellular] <-> L-glutamine [periplasm]

74. L-glutamine transport via ABC system, periplasmatic, EC 3.6.3.21
   ATP [cytoplasm] + L-glutamine [periplasm] + H2O [cytoplasm] -> ADP [cytoplasm] + L-glutamine [cytoplasm] + H+ [cytoplasm] + phosphate [cytoplasm]

75. L-glutamate diffusion extracellular to periplasm
   L-glutamate [extracellular] <-> L-glutamate [periplasm]

76. Na+/glutamate symport (reversible), periplasmatic
   L-glutamate [periplasm] + Sodium [periplasm] <-> L-glutamate [cytoplasm] + Sodium [cytoplasm]

77. Glycyl-L-asparagine diffusion extracellular to periplasm
   Glycyl-L-asparagine [extracellular] <-> Glycyl-L-asparagine [periplasm]

78. Glycyl-L-asparagine transport via ABC system, periplasmatic
   ATP [cytoplasm] + Glycyl-L-asparagine [periplasm] + H2O [cytoplasm] -> ADP [cytoplasm] + Glycyl-L-asparagine [cytoplasm] + H+ [cytoplasm] + phosphate [cytoplasm]

79. Glycyl-L-aspartate diffusion extracellular to periplasm
   Glycyl-L-aspartate [extracellular] <-> Glycyl-L-aspartate [periplasm]

80. Glycyl-L-aspartate transport via ABC system, periplasmatic
   ATP [cytoplasm] + Glycyl-L-aspartate [periplasm] + H2O [cytoplasm] -> ADP [cytoplasm] + Glycyl-L-aspartate [cytoplasm] + H+ [cytoplasm] + phosphate [cytoplasm]

81. glycine betaine diffusion extracellular to periplasm
   glycine betaine [extracellular] <-> glycine betaine [periplasm]

82. Glycine betaine transport via ABC system, periplasmatic
   ATP [cytoplasm] + glycine betaine [periplasm] + H2O [cytoplasm] -> ADP [cytoplasm] + glycine betaine [cytoplasm] + H+ [cytoplasm] + phosphate [cytoplasm]

83. Gly-Cys diffusion extracellular to periplasm
   Gly-Cys [extracellular] <-> Gly-Cys [periplasm]

84. Gly-Cys ABC transporter, periplasmatic
   ATP [cytoplasm] + Gly-Cys [periplasm] + H2O [cytoplasm] -> ADP [cytoplasm] + Gly-Cys [cytoplasm] + H+ [cytoplasm] + phosphate [cytoplasm]

85. Glycerol diffusion extracellular to periplasm
   Glycerol [extracellular] <-> Glycerol [periplasm]

86. Glycerol Transport via Channel, periplasmatic
   Glycerol [cytoplasm] <-> Glycerol [periplasm]

87. Glycyl-L-glutamine diffusion extracellular to periplasm
   Glycyl-L-glutamine [extracellular] <-> Glycyl-L-glutamine [periplasm]

88. Glycyl-L-glutamine transport via ABC system, periplasmatic
   ATP [cytoplasm] + Glycyl-L-glutamine [periplasm] + H2O [cytoplasm] -> ADP [cytoplasm] + Glycyl-L-glutamine [cytoplasm] + H+ [cytoplasm] + phosphate [cytoplasm]

89. Glycyl-L-glutamate diffusion extracellular to periplasm
   Glycyl-L-glutamate [extracellular] <-> Glycyl-L-glutamate [periplasm]

90. Glycyl-L-glutamate transport via ABC system, periplasmatic
   ATP [cytoplasm] + Glycyl-L-glutamate [periplasm] + H2O [cytoplasm] -> ADP [cytoplasm] + Glycyl-L-glutamate [cytoplasm] + H+ [cytoplasm] + phosphate [cytoplasm]

91. Glycylleucine diffusion extracellular to periplasm
   Glycylleucine [extracellular] <-> Glycylleucine [periplasm]

92. Transport of Glycylleucine by the Apical Pept1 Amino Acid Transporters, periplasmatic
   Glycylleucine [periplasm] + H+ [periplasm] -> Glycylleucine [cytoplasm] + H+ [cytoplasm]

93. Glycyl-L-methionine diffusion extracellular to periplasm
   Glycyl-L-methionine [extracellular] <-> Glycyl-L-methionine [periplasm]

94. Glycyl-L-methionine transport via ABC system, periplasmatic
   ATP [cytoplasm] + Glycyl-L-methionine [periplasm] + H2O [cytoplasm] -> ADP [cytoplasm] + Glycyl-L-methionine [cytoplasm] + H+ [cytoplasm] + phosphate [cytoplasm]

95. Glycylphenylalanine diffusion extracellular to periplasm
   Glycylphenylalanine [extracellular] <-> Glycylphenylalanine [periplasm]

96. Glycyl-L-phenylalanine transport via ABC system, periplasmatic
   ATP [cytoplasm] + Glycylphenylalanine [periplasm] + H2O [cytoplasm] -> ADP [cytoplasm] + Glycylphenylalanine [cytoplasm] + H+ [cytoplasm] + phosphate [cytoplasm]

97. Glycylproline diffusion extracellular to periplasm
   Glycylproline [extracellular] <-> Glycylproline [periplasm]

98. Glycyl-L-proline transport via ABC system, periplasmatic
   ATP [cytoplasm] + Glycylproline [periplasm] + H2O [cytoplasm] -> ADP [cytoplasm] + Glycylproline [cytoplasm] + H+ [cytoplasm] + phosphate [cytoplasm]

99. Glycyl-L-tyrosine diffusion extracellular to periplasm
   Glycyl-L-tyrosine [extracellular] <-> Glycyl-L-tyrosine [periplasm]

100. Glycyl-L-tyrosine transport via ABC system, periplasmatic
   ATP [cytoplasm] + Glycyl-L-tyrosine [periplasm] + H2O [cytoplasm] -> ADP [cytoplasm] + Glycyl-L-tyrosine [cytoplasm] + H+ [cytoplasm] + phosphate [cytoplasm]

101. Glycine diffusion extracellular to periplasm
   Glycine [extracellular] <-> Glycine [periplasm]

102. Water diffusion extracellular to periplasm
   H2O [extracellular] <-> H2O [periplasm]

103. H2O Transport via Diffusion, periplasmatic
   H2O [periplasm] <-> H2O [cytoplasm]

104. Hydrogen sulfide diffusion extracellular to periplasm
   Hydrogen sulfide [extracellular] <-> Hydrogen sulfide [periplasm]

105. h2s transport (diffusion), periplasmatic
   Hydrogen sulfide [periplasm] <-> Hydrogen sulfide [cytoplasm]

106. L-histidine diffusion extracellular to periplasm
   L-histidine [extracellular] <-> L-histidine [periplasm]

107. L-histidine reversible transport via proton symport, periplasmatic
   H+ [periplasm] + L-histidine [periplasm] <-> H+ [cytoplasm] + L-histidine [cytoplasm]

108. Hypoxanthine diffusion extracellular to periplasm
   Hypoxanthine [extracellular] <-> Hypoxanthine [periplasm]

109. Hypoxanthine Transport, periplasmatic
   Hypoxanthine [periplasm] <-> Hypoxanthine [cytoplasm]

110. proton diffusion extracellular to periplasm
   H+ [extracellular] <-> H+ [periplasm]

111. L-isoleucine diffusion extracellular to periplasm
   L-isoleucine [extracellular] <-> L-isoleucine [periplasm]

112. L-isoleucine reversible transport via proton symport, periplasmatic
   H+ [periplasm] + L-isoleucine [periplasm] <-> H+ [cytoplasm] + L-isoleucine [cytoplasm]

113. potassium diffusion extracellular to periplasm
   potassium [extracellular] <-> potassium [periplasm]

114. potassium transport via uniport reversible (facilitated diffusion), periplasmatic
   potassium [periplasm] <-> potassium [cytoplasm]

115. ZN2t4, periplasmatic
   H+ [periplasm] + potassium [periplasm] + Zinc [cytoplasm] <-> H+ [cytoplasm] + potassium [cytoplasm] + Zinc [periplasm]

116. Zinc diffusion extracellular to periplasm
   Zinc [extracellular] <-> Zinc [periplasm]

117. L-lactate diffusion extracellular to periplasm
   L-lactate [extracellular] <-> L-lactate [periplasm]

118. L-Lactate Reversible Transport via Proton Symport, periplasmatic
   H+ [periplasm] + L-lactate [periplasm] <-> H+ [cytoplasm] + L-lactate [cytoplasm]

119. L-leucine diffusion extracellular to periplasm
   L-leucine [extracellular] <-> L-leucine [periplasm]

120. L-leucine reversible transport via proton symport, periplasmatic
   H+ [periplasm] + L-leucine [periplasm] <-> H+ [cytoplasm] + L-leucine [cytoplasm]

121. L-lysine diffusion extracellular to periplasm
   L-lysine [extracellular] <-> L-lysine [periplasm]

122. L-lysine transport out via proton antiport reversible, periplasmatic
   H+ [periplasm] + L-lysine [cytoplasm] <-> H+ [cytoplasm] + L-lysine [periplasm]

123. Glycodeoxycholic Acid diffusion extracellular to periplasm
   Glycodeoxycholic Acid [extracellular] <-> Glycodeoxycholic Acid [periplasm]

124. (S)-malate(2-) diffusion extracellular to periplasm
   L-malate [extracellular] <-> L-malate [periplasm]

125. na1[c]/malate symporter, periplasmatic
   L-malate [periplasm] + Sodium [periplasm] <-> L-malate [cytoplasm] + Sodium [cytoplasm]

126. L-malate reversible transport via proton symport, periplasmatic
   H+ [periplasm] + L-malate [periplasm] <-> H+ [cytoplasm] + L-malate [cytoplasm]

127. L-methionyl-L-alanine diffusion extracellular to periplasm
   L-methionyl-L-alanine [extracellular] <-> L-methionyl-L-alanine [periplasm]

128. L-methionyl-L-alanine transport via ABC system, periplasmatic
   ATP [cytoplasm] + H2O [cytoplasm] + L-methionyl-L-alanine [periplasm] -> ADP [cytoplasm] + H+ [cytoplasm] + L-methionyl-L-alanine [cytoplasm] + phosphate [cytoplasm]

129. L-methionine-R-sulfoxide diffusion extracellular to periplasm
   L-methionine-R-sulfoxide [extracellular] <-> L-methionine-R-sulfoxide [periplasm]

130. L-methionine R-oxide transport via ABC system, periplasmatic
   ATP [cytoplasm] + H2O [cytoplasm] + L-methionine-R-sulfoxide [periplasm] -> ADP [cytoplasm] + H+ [cytoplasm] + L-methionine-R-sulfoxide [cytoplasm] + phosphate [cytoplasm]

131. L-Methionine Sulfoxide diffusion extracellular to periplasm
   L-Methionine Sulfoxide [extracellular] <-> L-Methionine Sulfoxide [periplasm]

132. L-methionine S-oxide transport via ABC system, periplasmatic
   ATP [cytoplasm] + H2O [cytoplasm] + L-Methionine Sulfoxide [periplasm] -> ADP [cytoplasm] + H+ [cytoplasm] + L-Methionine Sulfoxide [cytoplasm] + phosphate [cytoplasm]

133. D-Methionine diffusion extracellular to periplasm
   D-Methionine [extracellular] <-> D-Methionine [periplasm]

134. D-methionine transport via ABC system, periplasmatic
   ATP [cytoplasm] + H2O [cytoplasm] + D-Methionine [periplasm] -> ADP [cytoplasm] + H+ [cytoplasm] + D-Methionine [cytoplasm] + phosphate [cytoplasm]

135. L-methionine diffusion extracellular to periplasm
   L-methionine [extracellular] <-> L-methionine [periplasm]

136. L-methionine transport via ABC system, periplasmatic
   ATP [cytoplasm] + H2O [cytoplasm] + L-methionine [periplasm] -> ADP [cytoplasm] + H+ [cytoplasm] + L-methionine [cytoplasm] + phosphate [cytoplasm]

137. magnesium diffusion extracellular to periplasm
   magnesium [extracellular] <-> magnesium [periplasm]

138. magnesium transport via ABC system, periplasmatic
   ATP [cytoplasm] + H2O [cytoplasm] + magnesium [periplasm] -> ADP [cytoplasm] + H+ [cytoplasm] + magnesium [cytoplasm] + phosphate [cytoplasm]

139. magnesium transport in/out via permease (no H+), periplasmatic
   magnesium [cytoplasm] <-> magnesium [periplasm]

140. Menaquinone Secretion/ Uptake (Menaquinone 8), periplasmatic
   Menaquinone 8 [cytoplasm] <-> Menaquinone 8 [periplasm]

141. Menaquinone 8 diffusion extracellular to periplasm
   Menaquinone 8 [extracellular] <-> Menaquinone 8 [periplasm]

142. Mn2+ diffusion extracellular to periplasm
   Mn2+ [extracellular] <-> Mn2+ [periplasm]

143. manganese transport in via proton symport, periplasmatic
   H+ [periplasm] + Mn2+ [periplasm] -> H+ [cytoplasm] + Mn2+ [cytoplasm]

144. Sodium diffusion extracellular to periplasm
   Sodium [extracellular] <-> Sodium [periplasm]

145. nark, periplasmatic
   Nitrite [cytoplasm] -> Nitrite [periplasm]

146. Nitrite diffusion extracellular to periplasm
   Nitrite [extracellular] <-> Nitrite [periplasm]

147. sodium transport out via proton antiport, periplasmatic
   H+ [periplasm] + Sodium [cytoplasm] -> H+ [cytoplasm] + Sodium [periplasm]

148. Nicotinamide transport by proton symport reversible, periplasmatic
   H+ [cytoplasm] + Nicotinamide [cytoplasm] <-> H+ [periplasm] + Nicotinamide [periplasm]

149. Nicotinamide diffusion extracellular to periplasm
   Nicotinamide [extracellular] <-> Nicotinamide [periplasm]

150. Nitrosochloramphenicol diffusion extracellular to periplasm
   Nitrosochloramphenicol [extracellular] <-> Nitrosochloramphenicol [periplasm]

151. Nitrosochloramphenicol transport, reversible, hypothetical reaction, periplasmatic
   Nitrosochloramphenicol [periplasm] <-> Nitrosochloramphenicol [cytoplasm]

152. Transport of Ammonium ion, periplasmatic
   Ammonium [periplasm] <-> Ammonium [cytoplasm]

153. Ammonium diffusion extracellular to periplasm
   Ammonium [extracellular] <-> Ammonium [periplasm]

154. nickel diffusion extracellular to periplasm
   nickel [extracellular] <-> nickel [periplasm]

155. nickel transport via ABC system, periplasmatic
   ATP [cytoplasm] + H2O [cytoplasm] + nickel [periplasm] -> ADP [cytoplasm] + H+ [cytoplasm] + nickel [cytoplasm] + phosphate [cytoplasm]

156. Nitrazepam, Benzalin, Neozepam diffusion extracellular to periplasm
   Nitrazepam, Benzalin, Neozepam [extracellular] <-> Nitrazepam, Benzalin, Neozepam [periplasm]

157. Nitrazepam transport, reversible, hypothetical reaction, periplasmatic
   Nitrazepam, Benzalin, Neozepam [periplasm] <-> Nitrazepam, Benzalin, Neozepam [cytoplasm]

158. O2 transport in via diffusion, periplasmatic
   O2 [periplasm] -> O2 [cytoplasm]

159. O2 diffusion extracellular to periplasm
   O2 [extracellular] <-> O2 [periplasm]

160. Protoheme diffusion extracellular to periplasm
   Protoheme [extracellular] <-> Protoheme [periplasm]

161. Heme transport via ABC system, periplasmatic
   ATP [cytoplasm] + H2O [cytoplasm] + Protoheme [periplasm] -> ADP [cytoplasm] + H+ [cytoplasm] + Protoheme [cytoplasm] + phosphate [cytoplasm]

162. L-phenylalanine diffusion extracellular to periplasm
   L-phenylalanine [extracellular] <-> L-phenylalanine [periplasm]

163. L-phenylalanine reversible transport via proton symport, periplasmatic
   H+ [periplasm] + L-phenylalanine [periplasm] <-> H+ [cytoplasm] + L-phenylalanine [cytoplasm]

164. Pimelate diffusion extracellular to periplasm
   Pimelate [extracellular] <-> Pimelate [periplasm]

165. pimelate transport via diffusion, reversible, periplasmatic
   Pimelate [periplasm] <-> Pimelate [cytoplasm]

166. phosphate transport via ABC system, periplasmatic
   ATP [cytoplasm] + H2O [cytoplasm] + phosphate [periplasm] -> ADP [cytoplasm] + H+ [cytoplasm] + 2 phosphate [cytoplasm]

167. hydrogenphosphate diffusion extracellular to periplasm
   phosphate [extracellular] <-> phosphate [periplasm]

168. (R)-Pantothenate diffusion extracellular to periplasm
   (R)-Pantothenate [extracellular] <-> (R)-Pantothenate [periplasm]

169. Pantothenate sodium symporter, periplasmatic
   Sodium [periplasm] + (R)-Pantothenate [periplasm] -> Sodium [cytoplasm] + (R)-Pantothenate [cytoplasm]

170. L-proline diffusion extracellular to periplasm
   L-proline [extracellular] <-> L-proline [periplasm]

171. Transport of Proline via Pat4, periplasmatic
   L-proline [periplasm] <-> L-proline [cytoplasm]

172. L-proline transport via ABC system, periplasmatic
   ATP [cytoplasm] + H2O [cytoplasm] + L-proline [periplasm] -> ADP [cytoplasm] + H+ [cytoplasm] + phosphate [cytoplasm] + L-proline [cytoplasm]

173. L proline transport in via proton symport, periplasmatic
   H+ [periplasm] + L-proline [periplasm] -> H+ [cytoplasm] + L-proline [cytoplasm]

174. Na+/Proline-L Symporter, periplasmatic
   Sodium [periplasm] + L-proline [periplasm] -> Sodium [cytoplasm] + L-proline [cytoplasm]

175. Putrescine diffusion extracellular to periplasm
   Putrescine [extracellular] <-> Putrescine [periplasm]

176. putrescine transport in via proton symport, periplasmatic
   H+ [periplasm] + Putrescine [periplasm] -> H+ [cytoplasm] + Putrescine [cytoplasm]

177. Pyridoxine diffusion extracellular to periplasm
   Pyridoxine [extracellular] <-> Pyridoxine [periplasm]

178. Pyridoxine transport via ECF transporter, periplasmatic
   ATP [cytoplasm] + H2O [cytoplasm] + Pyridoxine [periplasm] -> ADP [cytoplasm] + H+ [cytoplasm] + phosphate [cytoplasm] + Pyridoxine [cytoplasm]

179. pyruvate diffusion extracellular to periplasm
   Pyruvate [extracellular] <-> Pyruvate [periplasm]

180. Transport of Pyruvate Reversible via Proton Symport, periplasmatic
   H+ [periplasm] + Pyruvate [periplasm] <-> H+ [cytoplasm] + Pyruvate [cytoplasm]

181. Riboflavin diffusion extracellular to periplasm
   Riboflavin [extracellular] <-> Riboflavin [periplasm]

182. riboflavin transport in via proton symport reversible, periplasmatic
   H+ [periplasm] + Riboflavin [periplasm] <-> H+ [cytoplasm] + Riboflavin [cytoplasm]

183. L-serine diffusion extracellular to periplasm
   L-serine [extracellular] <-> L-serine [periplasm]

184. Major Facilitator (Mfs) Tcdb:2.A.18.8.1, periplasmatic
   H+ [periplasm] + L-serine [periplasm] -> H+ [cytoplasm] + L-serine [cytoplasm]

185. Major Facilitator (Mfs) Tcdb:2.A.1.44.1, periplasmatic
   L-serine [periplasm] <-> L-serine [cytoplasm]

186. sulfate diffusion extracellular to periplasm
   sulfate [extracellular] <-> sulfate [periplasm]

187. sulfate transport in via proton symport, periplasmatic
   H+ [periplasm] + sulfate [periplasm] <-> H+ [cytoplasm] + sulfate [cytoplasm]

188. Spermidine diffusion extracellular to periplasm
   Spermidine [extracellular] <-> Spermidine [periplasm]

189. spermidine transport via ABC system, periplasmatic, EC 3.6.3.31
   ATP [cytoplasm] + H2O [cytoplasm] + Spermidine [periplasm] -> ADP [cytoplasm] + H+ [cytoplasm] + phosphate [cytoplasm] + Spermidine [cytoplasm]

190. Succinate diffusion extracellular to periplasm
   Succinate [extracellular] <-> Succinate [periplasm]

191. succinate transport via proton symport, periplasmatic
   H+ [periplasm] + Succinate [periplasm] <-> H+ [cytoplasm] + Succinate [cytoplasm]

192. Taurine diffusion extracellular to periplasm
   Taurine [extracellular] <-> Taurine [periplasm]

193. Taurocholate diffusion extracellular to periplasm
   taurocholate [extracellular] <-> taurocholate [periplasm]

194. taurochenodeoxycholate diffusion extracellular to periplasm
   taurochenodeoxycholate [extracellular] <-> taurochenodeoxycholate [periplasm]

195. Taurodeoxycholic acid diffusion extracellular to periplasm
   Taurodeoxycholic acid [extracellular] <-> Taurodeoxycholic acid [periplasm]

196. Thiamin diffusion extracellular to periplasm
   Thiamin [extracellular] <-> Thiamin [periplasm]

197. Thiamine Transport in via Proton Antiport, periplasmatic
   H+ [cytoplasm] + Thiamin [periplasm] <-> H+ [periplasm] + Thiamin [cytoplasm]

198. Thymidine diffusion extracellular to periplasm
   Thymidine [extracellular] <-> Thymidine [periplasm]

199. Thymidine Transport in via Proton Symport Reversible, periplasmatic
   H+ [periplasm] + Thymidine [periplasm] <-> H+ [cytoplasm] + Thymidine [cytoplasm]

200. Urea diffusion extracellular to periplasm
   Urea [extracellular] <-> Urea [periplasm]

201. Urea Transport via Facilitate Diffusion, periplasmatic
   Urea [periplasm] <-> Urea [cytoplasm]

202. L-valine diffusion extracellular to periplasm
   L-valine [extracellular] <-> L-valine [periplasm]

203. L-valine reversible transport via proton symport, periplasmatic
   H+ [periplasm] + L-valine [periplasm] <-> H+ [cytoplasm] + L-valine [cytoplasm]

Subsystem: Transport, periplasmatic